Cardiolipin Biosynthesis CL(10:0/12:0/22:0/a-25:0) (SMP0176659, PW178351)

Organism: Homo sapiens
Category: Metabolic

Summary
Cardiolipin (CL) is an important component of the inner mitochondrial membrane where it constitutes about 20% of the total lipid composition. It is essential for the optimal function of numerous enzymes that are involved in mitochondrial energy metabolism (Wikipedia). Cardiolipin biosynthesis occurs mainly in the mitochondria, but there also exists an alternative synthesis route for CDP-diacylglycerol that takes place in the endoplasmic reticulum. This second route may supplement this pathway. All membrane-localized enzymes are coloured dark green in the image. First, dihydroxyacetone phosphate (or glycerone phosphate) from glycolysis is used by the cytosolic enzyme glycerol-3-phosphate dehydrogenase [NAD(+)] to synthesize sn-glycerol 3-phosphate. Second, the mitochondrial outer membrane enzyme glycerol-3-phosphate acyltransferase esterifies an acyl-group to the sn-1 position of sn-glycerol 3-phosphate to form 1-acyl-sn-glycerol 3-phosphate (lysophosphatidic acid or LPA). Third, the enzyme 1-acyl-sn-glycerol-3-phosphate acyltransferase converts LPA into phosphatidic acid (PA or 1,2-diacyl-sn-glycerol 3-phosphate) by esterifying an acyl-group to the sn-2 position of the glycerol backbone. PA is then transferred to the inner mitochondrial membrane to continue cardiolipin synthesis. Fourth, magnesium-dependent phosphatidate cytidylyltransferase catalyzes the conversion of PA into CDP-diacylglycerol. Fifth, CDP-diacylglycerol--glycerol-3-phosphate 3-phosphatidyltransferase synthesizes phosphatidylglycerophosphate (PGP). Sixth, phosphatidylglycerophosphatase and protein-tyrosine phosphatase dephosphorylates PGP to form phosphatidylglycerol (PG). Last, cardiolipin synthase catalyzes the synthesis of cardiolipin by transferring a phosphatidyl group from a second CDP-diacylglycerol to PG. It requires a divalent metal cation cofactor.

References
PMID 16678169, PMID 21173190, PMID 22409430, PMID 18238778, PMID 24549054, PMID 7772607, PMID 14702039, PMID 17974005